One subsystem of GCA_000156175.1 (dienerlab/2026_strain_course), a genome-scale metabolic model of an organism or community that the file does not name: 6 reactions and 5 genes.

1. N6-(1,2-dicarboxyethyl)AMP AMP-lyase (fumarate-forming), EC 4.3.2.2
   Adenylosuccinate <-> AMP + Fumarate  (cytosol)
   Genes: GG692710_1_1104

2. 1-(5'-Phosphoribosyl)-5-amino-4-(N-succinocarboxamide)-imidazole AMP-lyase, EC 4.3.2.2
   SAICAR <-> H+ + Fumarate + AICAR  (cytosol)
   Genes: GG692710_1_1104

3. 10-Formyltetrahydrofolate:5'-phosphoribosyl-5-amino-4-imidazolecarboxamide formyltransferase, EC 2.1.2.3
   10-Formyltetrahydrofolate + AICAR <-> Tetrahydrofolate + FAICAR  (cytosol)
   Genes: GG692711_1_93

4. IMP 1,2-hydrolase (decyclizing), EC 3.5.4.10
   H2O + IMP <-> FAICAR  (cytosol)
   Genes: GG692711_1_93

5. NCAIR synthetase and NCAIR mutase
   ATP + H2CO3 + AIR -> Phosphate + H+ + ADP + 5'-Phosphoribosyl-4-carboxy-5-aminoimidazole  (cytosol)
   Genes: GG692710_1_997

6. 1-(5-Phosphoribosyl)-5-amino-4-carboxyimidazole:L-aspartate ligase (ADP-forming), EC 6.3.2.6
   ATP + L-Aspartate + 5'-Phosphoribosyl-4-carboxy-5-aminoimidazole -> Phosphate + H+ + ADP + SAICAR  (cytosol)
   Genes: GG692710_1_1160 or GG692711_1_266

Subsystem: IMPSYN-HIGH-HCO3